# Nitrogen cycle - Pseudoalteromonas arctica
KEGG pathway part01310
Organism: Pseudoalteromonas arctica (Prokaryotes > Bacteria > other Gammaproteobacteria > Pseudoalteromonas)
Derived from the reference map by orthology, which does not show that the pathway is active here.
Class: Pathway map

[Assimilatory nitrate reduction, nitrate => ammonia (module M00531, partly present)]
(1) Nitrate => Nitrite. Nitrite + Acceptor + H2O <=> Nitrate + Reduced acceptor (R00798, EC 1.7.99.-). Catalysed by assimilatory nitrate reductase catalytic subunit: nasA (PARC_a1677).
(2) Nitrite => Ammonia. Ammonia + 3 NAD+ + 2 H2O <=> Nitrite + 3 NADH + 3 H+ (R00787, EC 1.7.1.15). Catalysed by nitrite reductase (NADH) large subunit: PARC_a1676, nirB (PARC_a1700); nitrite reductase (NADH) small subunit: nirD (PARC_a1699).
